A KEGG organism pathway
Organism: Thauera aminoaromatica (Prokaryotes > Bacteria > Betaproteobacteria > Thauera) (part 3 of 3)
Projected from a reference pathway through KEGG orthologs, so not all of it need apply to this organism.

## Further reactions
  L-Aspartate 4-semialdehyde <=> (2S,4S)-4-Hydroxy-2,3,4,5-tetrahydrodipicolinate. L-Aspartate 4-semialdehyde + Pyruvate <=> (2S,4S)-4-Hydroxy-2,3,4,5-tetrahydrodipicolinate + H2O (R10147, EC 4.3.3.7). Catalysed by 4-hydroxy-tetrahydrodipicolinate synthase: Tmz1t_3007.
  3-Hydroxypimeloyl-CoA <=> 3-Oxopimeloyl-CoA. 3-Hydroxypimeloyl-CoA + NAD+ <=> 3-Oxopimeloyl-CoA + NADH + H+ (R05305, EC 1.1.1.35). Catalysed by 3-hydroxyacyl-CoA dehydrogenase / enoyl-CoA hydratase / 3-hydroxybutyryl-CoA epimerase: Tmz1t_0807; 3-hydroxyacyl-CoA dehydrogenase: Tmz1t_0809.
  3-Oxopimeloyl-CoA <=> Glutaryl-CoA. 3-Oxopimeloyl-CoA + CoA <=> Glutaryl-CoA + Acetyl-CoA (R05586, EC 2.3.1.16). Catalysed by acetyl-CoA acyltransferase: Tmz1t_0409, Tmz1t_0810.
  Xanthine <=> Urate. Xanthine + NAD+ + H2O <=> Urate + NADH + H+ (R02103, EC 1.17.1.4). Catalysed by xanthine dehydrogenase small subunit: Tmz1t_1339; xanthine dehydrogenase large subunit: Tmz1t_1338.
  5-Hydroxyisourate <=> 5-Hydroxy-2-oxo-4-ureido-2,5-dihydro-1H-imidazole-5-carboxylate. 5-Hydroxyisourate + H2O <=> 5-Hydroxy-2-oxo-4-ureido-2,5-dihydro-1H-imidazole-5-carboxylate (R06601, EC 3.5.2.17). Catalysed by 5-hydroxyisourate hydrolase: Tmz1t_1346.
  (S)-Allantoin <=> Allantoate. (S)-Allantoin + H2O <=> Allantoate (R02425, EC 3.5.2.5). Catalysed by allantoinase: Tmz1t_1343.
  Allantoate <=> (S)-Ureidoglycolate + Urea. Allantoate + H2O <=> (S)-Ureidoglycolate + Urea (R02422, EC 3.5.3.4). Catalysed by allantoicase: Tmz1t_1342.
  Urea <=> HCO3- + Ammonia. Urea + 2 H2O <=> HCO3- + 2 Ammonia (R13420, EC 3.5.1.5). Catalysed by urease subunit alpha: Tmz1t_3939; urease subunit beta: Tmz1t_3938; urease subunit gamma: Tmz1t_3937.
  Ammonia <=> L-Glutamine. ATP + L-Glutamate + Ammonia <=> ADP + Orthophosphate + L-Glutamine (R00253, EC 6.3.1.2). Catalysed by glutamine synthetase: Tmz1t_3648.
  Sulfate <=> Adenylyl sulfate. ADP + Sulfate <=> Orthophosphate + Adenylyl sulfate (R00530, EC 2.7.7.5). Catalysed by sulfate adenylyltransferase (ADP) / ATP adenylyltransferase: Tmz1t_2002, Tmz1t_3630.
  3'-Phosphoadenylyl sulfate <=> Adenylyl sulfate. 3'-Phosphoadenylyl sulfate + H2O <=> Adenylyl sulfate + Orthophosphate (R00508, EC 3.1.3.7). Catalysed by 3'(2'), 5'-bisphosphate nucleotidase: Tmz1t_1396.
  O-Succinyl-L-homoserine + Hydrogen sulfide <=> L-Homocysteine + Succinate (R01288, EC 2.5.1.48, 2.5.1.-). Catalysed by cystathionine gamma-synthase: Tmz1t_1446; O-succinylhomoserine sulfhydrylase: Tmz1t_3055.
  Methanethiol <=> Dimethyl sulfide. S-Adenosyl-L-methionine + Methanethiol <=> S-Adenosyl-L-homocysteine + Dimethyl sulfide (R11546, EC 2.1.1.334). Catalysed by methanethiol S-methyltransferase: Tmz1t_3864.
  Thiosulfate <=> Sulfite. Thiosulfate + Cyanide ion <=> Sulfite + Thiocyanate (R01931, EC 2.8.1.1). Catalysed by thiosulfate/3-mercaptopyruvate sulfurtransferase: Tmz1t_0562, Tmz1t_1239.
  D-Glucose 1-phosphate <=> UDP-glucose. UTP + D-Glucose 1-phosphate <=> Diphosphate + UDP-glucose (R00289, EC 2.7.7.9). Catalysed by UTP--glucose-1-phosphate uridylyltransferase: Tmz1t_2189.
  UDP-glucose <=> UDP-glucuronate. UDP-glucose + H2O + 2 NAD+ <=> UDP-glucuronate + 2 NADH + 2 H+ (R00286, EC 1.1.1.22). Catalysed by UDPglucose 6-dehydrogenase: Tmz1t_1121, Tmz1t_1858.
  O-Phospho-L-serine <=> L-Serine. O-Phospho-L-serine + H2O <=> L-Serine + Orthophosphate (R00582, EC 3.1.3.3). Catalysed by phosphoserine phosphatase: Tmz1t_2240; phosphoserine / homoserine phosphotransferase: Tmz1t_0583.
  Ethanol <=> Acetaldehyde. Ethanol + NADP+ <=> Acetaldehyde + NADPH + H+ (R00746, EC 1.1.1.2). Catalysed by alcohol dehydrogenase (NADP+): Tmz1t_1857.
  Ethanol <=> Acetaldehyde. Ethanol + NAD+ <=> Acetaldehyde + NADH + H+ (R00754, EC 1.1.1.1). Catalysed by S-(hydroxymethyl)glutathione dehydrogenase / alcohol dehydrogenase: Tmz1t_0608; alcohol dehydrogenase, propanol-preferring: Tmz1t_2296; alcohol / (R,R)-butanediol / aldehyde dehydrogenase: Tmz1t_3465.
  D-Fructose 1-phosphate <=> Glycerone phosphate. D-Fructose 1-phosphate <=> Glycerone phosphate + D-Glyceraldehyde (R02568, EC 4.1.2.13). Catalysed by fructose-bisphosphate aldolase, class II: Tmz1t_1489.
  beta-D-Glucose <=> beta-D-Glucose 6-phosphate. ATP + beta-D-Glucose <=> ADP + beta-D-Glucose 6-phosphate (R01600, EC 2.7.1.2). Catalysed by glucokinase: Tmz1t_2047.
  alpha-D-Glucose <=> alpha-D-Glucose 6-phosphate. ATP + alpha-D-Glucose <=> ADP + alpha-D-Glucose 6-phosphate (R01786, EC 2.7.1.2). Catalysed by glucokinase: Tmz1t_2047.
  D-Glucose 1-phosphate <=> alpha-D-Glucose 6-phosphate (R00959, EC 5.4.2.2). Catalysed by phosphoglucomutase: Tmz1t_2749; phosphomannomutase / phosphoglucomutase: Tmz1t_1206.
  Butanal <=> Butanoyl-CoA. Butanal + CoA + NAD+ <=> Butanoyl-CoA + NADH + H+ (R01172, EC 1.2.1.10, 1.2.1.87). Catalysed by acetaldehyde/propanal dehydrogenase: Tmz1t_2078, Tmz1t_3106.
  Butanoyl-CoA <=> Crotonoyl-CoA. Butanoyl-CoA + FAD <=> FADH2 + Crotonoyl-CoA (R01175, EC 1.3.8.1). Catalysed by butyryl-CoA dehydrogenase: Tmz1t_0733.
  Benzoyl phosphate <=> Benzoate. Benzoyl phosphate + H2O <=> Benzoate + Orthophosphate (R01421, EC 3.6.1.7). Catalysed by acylphosphatase: Tmz1t_1584.
  Pyridoxamine <=> Pyridoxal. Pyridoxamine + H2O + Oxygen <=> Pyridoxal + Ammonia + Hydrogen peroxide (R01710, EC 1.4.3.5). Catalysed by pyridoxamine 5'-phosphate oxidase: Tmz1t_3586.
  Pyridoxine <=> Pyridoxal. Pyridoxine + Oxygen <=> Pyridoxal + Hydrogen peroxide (R01711, EC 1.4.3.5). Catalysed by pyridoxamine 5'-phosphate oxidase: Tmz1t_3586.
  L-Homoserine <=> O-Phospho-L-homoserine. ATP + L-Homoserine <=> ADP + O-Phospho-L-homoserine (R01771, EC 2.7.1.39). Catalysed by phosphoserine / homoserine phosphotransferase: Tmz1t_0583; homoserine kinase type II: Tmz1t_3817.
  O-Phospho-L-homoserine <=> L-Threonine. O-Phospho-L-homoserine + H2O <=> L-Threonine + Orthophosphate (R01466, EC 4.2.3.1). Catalysed by threonine synthase: Tmz1t_2573.
  L-Homoserine <=> L-Aspartate 4-semialdehyde. L-Homoserine + NAD+ <=> L-Aspartate 4-semialdehyde + NADH + H+ (R01773, EC 1.1.1.3). Catalysed by homoserine dehydrogenase: Tmz1t_2578.
  L-Homoserine <=> L-Aspartate 4-semialdehyde. L-Homoserine + NADP+ <=> L-Aspartate 4-semialdehyde + NADPH + H+ (R01775, EC 1.1.1.3). Catalysed by homoserine dehydrogenase: Tmz1t_2578.
  L-Homoserine <=> O-Succinyl-L-homoserine. Succinyl-CoA + L-Homoserine <=> CoA + O-Succinyl-L-homoserine (R01777, EC 2.3.1.46). Catalysed by homoserine O-acetyltransferase/O-succinyltransferase: Tmz1t_4066.
  Trimethylamine N-oxide <=> Trimethylamine. Trimethylamine + 2 Ferricytochrome c + H2O <=> Trimethylamine N-oxide + 2 Ferrocytochrome c + 2 H+ (R02560, EC 1.7.2.3). Catalysed by trimethylamine-N-oxide reductase (cytochrome c): Tmz1t_2731.
  N-Succinyl-LL-2,6-diaminoheptanedioate <=> LL-2,6-Diaminoheptanedioate. N-Succinyl-LL-2,6-diaminoheptanedioate + H2O <=> Succinate + LL-2,6-Diaminoheptanedioate (R02734, EC 3.5.1.18). Catalysed by succinyl-diaminopimelate desuccinylase: Tmz1t_2196.
  LL-2,6-Diaminoheptanedioate <=> meso-2,6-Diaminoheptanedioate (R02735, EC 5.1.1.7). Catalysed by diaminopimelate epimerase: Tmz1t_3837.
  meso-2,6-Diaminoheptanedioate <=> L-Lysine. meso-2,6-Diaminoheptanedioate <=> L-Lysine + CO2 (R00451, EC 4.1.1.20). Catalysed by diaminopimelate decarboxylase: Tmz1t_0830, Tmz1t_1392.
  L-Fuculose 1-phosphate <=> (S)-Lactaldehyde + Glycerone phosphate. L-Fuculose 1-phosphate <=> Glycerone phosphate + (S)-Lactaldehyde (R02262, EC 4.1.2.17). Catalysed by L-fuculose-phosphate aldolase: Tmz1t_3293.
  3-Hydroxy-3-(4-methylpent-3-en-1-yl)glutaryl-CoA <=> 7-Methyl-3-oxo-6-octenoyl-CoA. 3-Hydroxy-3-(4-methylpent-3-en-1-yl)glutaryl-CoA <=> 7-Methyl-3-oxo-6-octenoyl-CoA + Acetate (R08090, EC 4.1.3.4). Catalysed by hydroxymethylglutaryl-CoA lyase: Tmz1t_0753.
  7-Methyl-3-oxo-6-octenoyl-CoA <=> 5-Methylhex-4-enoyl-CoA + Acetyl-CoA. 7-Methyl-3-oxo-6-octenoyl-CoA + CoA <=> 5-Methylhex-4-enoyl-CoA + Acetyl-CoA (R08091, EC 2.3.1.16). Catalysed by acetyl-CoA acyltransferase: Tmz1t_0409, Tmz1t_0810.
  (2E)-5-Methylhexa-2,4-dienoyl-CoA <=> 3-Hydroxy-5-methylhex-4-enoyl-CoA. (2E)-5-Methylhexa-2,4-dienoyl-CoA + H2O <=> 3-Hydroxy-5-methylhex-4-enoyl-CoA (R08093, EC 4.2.1.17). Catalysed by enoyl-CoA hydratase: Tmz1t_0876; 3-hydroxyacyl-CoA dehydrogenase / enoyl-CoA hydratase / 3-hydroxybutyryl-CoA epimerase: Tmz1t_0807.
  3-Hydroxy-5-methylhex-4-enoyl-CoA <=> 5-Methyl-3-oxo-4-hexenoyl-CoA. 3-Hydroxy-5-methylhex-4-enoyl-CoA + NAD+ <=> 5-Methyl-3-oxo-4-hexenoyl-CoA + NADH + H+ (R08094, EC 1.1.1.35). Catalysed by 3-hydroxyacyl-CoA dehydrogenase / enoyl-CoA hydratase / 3-hydroxybutyryl-CoA epimerase: Tmz1t_0807.
  5-Methyl-3-oxo-4-hexenoyl-CoA <=> 3-Methylcrotonyl-CoA. 5-Methyl-3-oxo-4-hexenoyl-CoA + CoA <=> 3-Methylcrotonyl-CoA + Acetyl-CoA (R08095, EC 2.3.1.16). Catalysed by acetyl-CoA acyltransferase: Tmz1t_0409, Tmz1t_0810.
  (S)-4-Hydroxymandelate <=> 4-Hydroxyphenylglyoxylate. (S)-4-Hydroxymandelate + Acceptor <=> 4-Hydroxyphenylglyoxylate + Reduced acceptor (R04160, EC 1.1.99.31). Catalysed by (S)-mandelate dehydrogenase: Tmz1t_0668.
  O-Phospho-L-serine <=> 3-Phosphonooxypyruvate. O-Phospho-L-serine + 2-Oxoglutarate <=> 3-Phosphonooxypyruvate + L-Glutamate (R04173, EC 2.6.1.52). Catalysed by phosphoserine aminotransferase: Tmz1t_2839, Tmz1t_3040.
  2,3,4,5-Tetrahydrodipicolinate <=> (2S,4S)-4-Hydroxy-2,3,4,5-tetrahydrodipicolinate. 2,3,4,5-Tetrahydrodipicolinate + NAD+ + H2O <=> (2S,4S)-4-Hydroxy-2,3,4,5-tetrahydrodipicolinate + NADH + H+ (R04198, EC 1.17.1.8). Catalysed by 4-hydroxy-tetrahydrodipicolinate reductase: Tmz1t_1729.
  2,3,4,5-Tetrahydrodipicolinate <=> (2S,4S)-4-Hydroxy-2,3,4,5-tetrahydrodipicolinate. 2,3,4,5-Tetrahydrodipicolinate + NADP+ + H2O <=> (2S,4S)-4-Hydroxy-2,3,4,5-tetrahydrodipicolinate + NADPH + H+ (R04199, EC 1.17.1.8). Catalysed by 4-hydroxy-tetrahydrodipicolinate reductase: Tmz1t_1729.
  Protoanemonin <=> cis-Acetylacrylate. Protoanemonin + H2O <=> cis-Acetylacrylate (R05510, EC 3.1.1.45). Catalysed by carboxymethylenebutenolidase: Tmz1t_0774.
  2,3,4,5-Tetrahydrodipicolinate <=> N-Succinyl-2-L-amino-6-oxoheptanedioate. Succinyl-CoA + 2,3,4,5-Tetrahydrodipicolinate + H2O <=> CoA + N-Succinyl-2-L-amino-6-oxoheptanedioate (R04365, EC 2.3.1.117). Catalysed by 2,3,4,5-tetrahydropyridine-2,6-dicarboxylate N-succinyltransferase: Tmz1t_2194.
  N-Succinyl-LL-2,6-diaminoheptanedioate <=> N-Succinyl-2-L-amino-6-oxoheptanedioate. N-Succinyl-LL-2,6-diaminoheptanedioate + 2-Oxoglutarate <=> N-Succinyl-2-L-amino-6-oxoheptanedioate + L-Glutamate (R04475, EC 2.6.1.17). Catalysed by acetylornithine/N-succinyldiaminopimelate aminotransferase: Tmz1t_0982, Tmz1t_2676; N-succinyldiaminopimelate aminotransferase: Tmz1t_2193.
  cis-4-Carboxymethylenebut-2-en-4-olide <=> 2-Maleylacetate. cis-4-Carboxymethylenebut-2-en-4-olide + H2O <=> 2-Maleylacetate (R03893, EC 3.1.1.45). Catalysed by carboxymethylenebutenolidase: Tmz1t_0774.
  3-Sulfocatechol <=> 2-Hydroxymuconate. 3-Sulfocatechol + Oxygen + H2O <=> 2-Hydroxymuconate + Sulfite (R07795, EC 1.13.11.2). Catalysed by catechol 2,3-dioxygenase: Tmz1t_3093, Tmz1t_3109.
  Ethanol <=> Acetaldehyde. Ethanol + 2 Ferricytochrome c <=> 2 Ferrocytochrome c + Acetaldehyde + 2 H+ (R05198, EC 1.1.2.8). Catalysed by alcohol dehydrogenase (cytochrome c): Tmz1t_2817.
  2-Chloroethanol <=> Chloroacetaldehyde. 2-Chloroethanol + 2 Ferricytochrome c <=> Chloroacetaldehyde + 2 Ferrocytochrome c + 2 H+ (R05285, EC 1.1.2.8). Catalysed by alcohol dehydrogenase (cytochrome c): Tmz1t_2817.
  trans-3-Chloro-2-propene-1-ol <=> trans-3-Chloroallyl aldehyde. trans-3-Chloro-2-propene-1-ol + NAD+ <=> trans-3-Chloroallyl aldehyde + NADH + H+ (R05233, EC 1.1.1.1). Catalysed by S-(hydroxymethyl)glutathione dehydrogenase / alcohol dehydrogenase: Tmz1t_0608; alcohol dehydrogenase, propanol-preferring: Tmz1t_2296.
  cis-3-Chloro-2-propene-1-ol <=> cis-3-Chloroallyl aldehyde. cis-3-Chloro-2-propene-1-ol + NAD+ <=> cis-3-Chloroallyl aldehyde + NADH + H+ (R05234, EC 1.1.1.1). Catalysed by S-(hydroxymethyl)glutathione dehydrogenase / alcohol dehydrogenase: Tmz1t_0608; alcohol dehydrogenase, propanol-preferring: Tmz1t_2296.
  3-Vinylcatechol <=> 2-Hydroxy-6-oxoocta-2,4,7-trienoate. 3-Vinylcatechol + Oxygen <=> 2-Hydroxy-6-oxoocta-2,4,7-trienoate (R05404, EC 1.13.11.2). Catalysed by catechol 2,3-dioxygenase: Tmz1t_3093, Tmz1t_3109.
  2-Hydroxy-6-oxoocta-2,4,7-trienoate <=> 2-Hydroxy-2,4-pentadienoate + Acrylic acid. 2-Hydroxy-6-oxoocta-2,4,7-trienoate + H2O <=> 2-Hydroxy-2,4-pentadienoate + Acrylic acid (R05362, EC 3.7.1.9). Catalysed by 2-hydroxymuconate-semialdehyde hydrolase: Tmz1t_3110.
  Phenylacetaldehyde <=> Phenylacetic acid. Phenylacetaldehyde + NAD+ + H2O <=> Phenylacetic acid + NADH + H+ (R02536, EC 1.2.1.39). Catalysed by phenylacetaldehyde dehydrogenase: Tmz1t_0766.
  Benzoylacetyl-CoA <=> Benzoyl-CoA. Benzoylacetyl-CoA + CoA <=> Benzoyl-CoA + Acetyl-CoA (R05506, EC 2.3.1.16). Catalysed by acetyl-CoA acyltransferase: Tmz1t_0409, Tmz1t_0810.
  3-(3-Hydroxyphenyl)propanoic acid <=> 3-(2,3-Dihydroxyphenyl)propanoate. 3-(3-Hydroxyphenyl)propanoic acid + Oxygen + NADH + H+ <=> 3-(2,3-Dihydroxyphenyl)propanoate + H2O + NAD+ (R06786, EC 1.14.13.127). Catalysed by 3-(3-hydroxy-phenyl)propionate hydroxylase: Tmz1t_0850.
  4-Chlorocatechol <=> 5-Chloro-2-hydroxymuconic semialdehyde. 4-Chlorocatechol + Oxygen <=> 5-Chloro-2-hydroxymuconic semialdehyde (R05406, EC 1.13.11.2). Catalysed by catechol 2,3-dioxygenase: Tmz1t_3093, Tmz1t_3109.
  Lactoyl-CoA <=> (S)-Lactate. Lactoyl-CoA + Acetate <=> (S)-Lactate + Acetyl-CoA (R05508, EC 2.8.3.1). Catalysed by propionate CoA-transferase: Tmz1t_0549, Tmz1t_2487.
  cis-2-Chloro-4-carboxymethylenebut-2-en-1,4-olide <=> 2-Chloromaleylacetate. cis-2-Chloro-4-carboxymethylenebut-2-en-1,4-olide + H2O <=> 2-Chloromaleylacetate (R05511, EC 3.1.1.45). Catalysed by carboxymethylenebutenolidase: Tmz1t_0774.
  trans-4-Carboxymethylenebut-2-en-4-olide <=> 2-Maleylacetate. trans-4-Carboxymethylenebut-2-en-4-olide + H2O <=> 2-Maleylacetate (R06838, EC 3.1.1.45). Catalysed by carboxymethylenebutenolidase: Tmz1t_0774.
  Ferulate <=> Feruloyl-CoA. Ferulate + CoA + ATP <=> Feruloyl-CoA + Products of ATP breakdown (R05744, EC 6.2.1.34). Catalysed by trans-feruloyl-CoA synthase: Tmz1t_2493.
  2,5-Dichloro-carboxymethylenebut-2-en-4-olide <=> 2,5-Dichloro-4-oxohex-2-enedioate. 2,5-Dichloro-carboxymethylenebut-2-en-4-olide + H2O <=> 2,5-Dichloro-4-oxohex-2-enedioate (R06835, EC 3.1.1.45). Catalysed by carboxymethylenebutenolidase: Tmz1t_0774.
  1-Hydroxymethylnaphthalene <=> 1-Naphthaldehyde. 1-Hydroxymethylnaphthalene + NAD+ <=> 1-Naphthaldehyde + NADH + H+ (R06917, EC 1.1.1.1). Catalysed by S-(hydroxymethyl)glutathione dehydrogenase / alcohol dehydrogenase: Tmz1t_0608; alcohol dehydrogenase, propanol-preferring: Tmz1t_2296.
  (2-Naphthyl)methanol <=> 2-Naphthaldehyde. (2-Naphthyl)methanol + NAD+ <=> 2-Naphthaldehyde + NADH + H+ (R06927, EC 1.1.1.1). Catalysed by S-(hydroxymethyl)glutathione dehydrogenase / alcohol dehydrogenase: Tmz1t_0608; alcohol dehydrogenase, propanol-preferring: Tmz1t_2296.
  (S)-Mandelate <=> alpha-Oxo-benzeneacetic acid. (S)-Mandelate + FMN <=> alpha-Oxo-benzeneacetic acid + Reduced FMN (R07664, EC 1.1.99.31). Catalysed by (S)-mandelate dehydrogenase: Tmz1t_0668.
  Trinitrotoluene <=> 4-Hydroxylamino-2,6-dinitrotoluene. Trinitrotoluene + 2 NADPH + 2 H+ <=> 4-Hydroxylamino-2,6-dinitrotoluene + 2 NADP+ + H2O (R08014, EC 1.-.-.-). Catalysed by N-ethylmaleimide reductase: Tmz1t_0163.
  2,4-Diamino-6-nitrotoluene <=> 2,4-Diamino-6-hydroxylaminotoluene (R08034, EC 1.12.99.6). Catalysed by anaerobic carbon-monoxide dehydrogenase iron sulfur subunit: Tmz1t_2812; uptake hydrogenase large subunit: Tmz1t_0441.
  Trinitrotoluene <=> 4-Hydroxylamino-2,6-dinitrotoluene. Trinitrotoluene + 2 NADH + 2 H+ <=> 4-Hydroxylamino-2,6-dinitrotoluene + 2 NAD+ + H2O (R08017, EC 1.-.-.-). Catalysed by N-ethylmaleimide reductase: Tmz1t_0163.
  Trinitrotoluene <=> 2-Hydroxylamino-4,6-dinitrotoluene. Trinitrotoluene + 2 NADH + 2 H+ <=> 2-Hydroxylamino-4,6-dinitrotoluene + 2 NAD+ + H2O (R08042, EC 1.-.-.-). Catalysed by N-ethylmaleimide reductase: Tmz1t_0163.
  2-Fluorobenzoate <=> 2-Fluorocyclohexadiene-cis,cis-1,2-diol-1-carboxylate. 2-Fluorobenzoate + NADH + H+ + Oxygen <=> 2-Fluorocyclohexadiene-cis,cis-1,2-diol-1-carboxylate + NAD+ (R08100, EC 1.14.12.10). Catalysed by benzoate/toluate 1,2-dioxygenase subunit alpha: Tmz1t_3096; benzoate/toluate 1,2-dioxygenase subunit beta: Tmz1t_3097; benzoate/toluate 1,2-dioxygenase reductase component: Tmz1t_3098.
  2-Fluorobenzoate <=> 6-Fluorocyclohexadiene-cis,cis-1,2-diol-1-carboxylate. 2-Fluorobenzoate + NADH + H+ + Oxygen <=> 6-Fluorocyclohexadiene-cis,cis-1,2-diol-1-carboxylate + NAD+ (R08101, EC 1.14.12.10). Catalysed by benzoate/toluate 1,2-dioxygenase subunit alpha: Tmz1t_3096; benzoate/toluate 1,2-dioxygenase subunit beta: Tmz1t_3097; benzoate/toluate 1,2-dioxygenase reductase component: Tmz1t_3098.
  5-Fluoromuconolactone <=> 2-Maleylacetate. 5-Fluoromuconolactone + H2O <=> 2-Maleylacetate + Hydrofluoric acid (R08120, EC 3.1.1.45). Catalysed by carboxymethylenebutenolidase: Tmz1t_0774.
  4-Fluoromuconolactone <=> 2-Maleylacetate. 4-Fluoromuconolactone + H2O <=> 2-Maleylacetate + Hydrofluoric acid (R08121, EC 3.1.1.45). Catalysed by carboxymethylenebutenolidase: Tmz1t_0774.
  3-Fluorobenzoate <=> 3-Fluorocyclohexadiene-cis,cis-1,2-diol-1-carboxylate. 3-Fluorobenzoate + NADH + Oxygen + H+ <=> 3-Fluorocyclohexadiene-cis,cis-1,2-diol-1-carboxylate + NAD+ (R08108, EC 1.14.12.10). Catalysed by benzoate/toluate 1,2-dioxygenase subunit alpha: Tmz1t_3096; benzoate/toluate 1,2-dioxygenase subunit beta: Tmz1t_3097; benzoate/toluate 1,2-dioxygenase reductase component: Tmz1t_3098.
  3-Fluorocyclohexadiene-cis,cis-1,2-diol-1-carboxylate <=> 3-Fluorocatechol. 3-Fluorocyclohexadiene-cis,cis-1,2-diol-1-carboxylate + NAD+ <=> 3-Fluorocatechol + NADH + CO2 + H+ (R08111, EC 1.3.1.25). Catalysed by dihydroxycyclohexadiene carboxylate dehydrogenase: Tmz1t_3099.
  3-Fluorobenzoate <=> 5-Fluorocyclohexadiene-cis,cis-1,2-diol-1-carboxylate. 3-Fluorobenzoate + NADH + H+ + Oxygen <=> 5-Fluorocyclohexadiene-cis,cis-1,2-diol-1-carboxylate + NAD+ (R08109, EC 1.14.12.10). Catalysed by benzoate/toluate 1,2-dioxygenase subunit alpha: Tmz1t_3096; benzoate/toluate 1,2-dioxygenase subunit beta: Tmz1t_3097; benzoate/toluate 1,2-dioxygenase reductase component: Tmz1t_3098.
  5-Fluorocyclohexadiene-cis,cis-1,2-diol-1-carboxylate <=> 4-Fluorocatechol. 5-Fluorocyclohexadiene-cis,cis-1,2-diol-1-carboxylate + NAD+ <=> 4-Fluorocatechol + NADH + CO2 + H+ (R08112, EC 1.3.1.25). Catalysed by dihydroxycyclohexadiene carboxylate dehydrogenase: Tmz1t_3099.
  4-Fluorobenzoate <=> 4-Fluorocyclohexadiene-cis,cis-1,2-diol-1-carboxylate. 4-Fluorobenzoate + NADH + H+ + Oxygen <=> 4-Fluorocyclohexadiene-cis,cis-1,2-diol-1-carboxylate + NAD+ (R08110, EC 1.14.12.10). Catalysed by benzoate/toluate 1,2-dioxygenase subunit alpha: Tmz1t_3096; benzoate/toluate 1,2-dioxygenase subunit beta: Tmz1t_3097; benzoate/toluate 1,2-dioxygenase reductase component: Tmz1t_3098.
  4-Fluorocyclohexadiene-cis,cis-1,2-diol-1-carboxylate <=> 4-Fluorocatechol. 4-Fluorocyclohexadiene-cis,cis-1,2-diol-1-carboxylate + NAD+ <=> 4-Fluorocatechol + NADH + CO2 + H+ (R08113, EC 1.3.1.25). Catalysed by dihydroxycyclohexadiene carboxylate dehydrogenase: Tmz1t_3099.
  2,3,5-Trichlorodienelactone <=> 2,3,5-Trichloromaleylacetate. 2,3,5-Trichlorodienelactone + H2O <=> 2,3,5-Trichloromaleylacetate (R09136, EC 3.1.1.45). Catalysed by carboxymethylenebutenolidase: Tmz1t_0774.
  3-Chloro-2-methyldienelactone <=> 3-Chloro-2-methylmaleylacetate. 3-Chloro-2-methyldienelactone + H2O <=> 3-Chloro-2-methylmaleylacetate (R09220, EC 3.1.1.45). Catalysed by carboxymethylenebutenolidase: Tmz1t_0774.
  2-Chloro-5-methyl-cis-dienelactone <=> 2-Chloro-5-methylmaleylacetate. 2-Chloro-5-methyl-cis-dienelactone + H2O <=> 2-Chloro-5-methylmaleylacetate (R09222, EC 3.1.1.45). Catalysed by carboxymethylenebutenolidase: Tmz1t_0774.
  2,4-Dimethylphenol <=> 4-Hydroxy-3-methylbenzaldehyde. 2,4-Dimethylphenol + 4 Oxidized azurin + H2O <=> 4-Hydroxy-3-methylbenzaldehyde + 4 Reduced azurin + 4 H+ (R11194, EC 1.17.9.1). Catalysed by 4-cresol dehydrogenase (hydroxylating) flavoprotein subunit: Tmz1t_1840.
  3,24-Dioxocholest-4-en-26-oyl-CoA <=> 3-Oxochol-4-en-24-oyl-CoA. 3,24-Dioxocholest-4-en-26-oyl-CoA + CoA <=> 3-Oxochol-4-en-24-oyl-CoA + Propanoyl-CoA (R13467, EC 2.3.1.16). Catalysed by acetyl-CoA acyltransferase: Tmz1t_0409, Tmz1t_0810.
  3,22-Dioxochol-4-en-24-oyl-CoA <=> 3-Oxopregnene-20-carboxyl-CoA. 3,22-Dioxochol-4-en-24-oyl-CoA + CoA <=> 3-Oxopregnene-20-carboxyl-CoA + Acetyl-CoA (R13471, EC 2.3.1.16). Catalysed by acetyl-CoA acyltransferase: Tmz1t_0409, Tmz1t_0810.
  3-[(3aS,4S,5R,7aS)-5-Hydroxy-7a-methyl-1-oxooctahydro-1H-inden-4-yl]-3-oxopropanoyl-CoA <=> (3aS,4S,5R,7aS)-5-Hydroxy-7a-methyl-1-oxooctahydro-1H-indene-4-carboxyl-CoA + Acetyl-CoA. 3-[(3aS,4S,5R,7aS)-5-Hydroxy-7a-methyl-1-oxooctahydro-1H-inden-4-yl]-3-oxopropanoyl-CoA + CoA <=> (3aS,4S,5R,7aS)-5-Hydroxy-7a-methyl-1-oxooctahydro-1H-indene-4-carboxyl-CoA + Acetyl-CoA (R13479, EC 2.3.1.16). Catalysed by acetyl-CoA acyltransferase: Tmz1t_0409, Tmz1t_0810.
  9-Carboxy-6-methyl-3,7-dioxononanoyl-CoA <=> 7-Carboxy-4-methyl-5-oxoheptanoyl-CoA. 9-Carboxy-6-methyl-3,7-dioxononanoyl-CoA + CoA <=> 7-Carboxy-4-methyl-5-oxoheptanoyl-CoA + Acetyl-CoA (R13483, EC 2.3.1.16). Catalysed by acetyl-CoA acyltransferase: Tmz1t_0409, Tmz1t_0810.

## Other genes on the map
  Tmz1t_3358: L-carnitine dehydratase/bile acid-inducible protein F [K01796; EC 5.1.99.4]
  Tmz1t_2730: trimethylamine-N-oxide reductase c-type cytochrome TorC [K03532]
  Tmz1t_2732: cytoplasmic chaperone TorD family protein [K03533]
  Tmz1t_2200: ferredoxin, 2Fe-2S type, ISC system [K04755]

Name of this pathway: Microbial metabolism in diverse environments - Thauera aminoaromatica
KEGG pathway tmz01120

## Modules complete in this genome
  Denitrification, nitrate => nitrogen (M00529)
  Benzoyl-CoA degradation, benzoyl-CoA => 3-hydroxypimeloyl-CoA (M00541)
  Benzene degradation, benzene => catechol (M00548)
  Assimilatory nitrate reduction, nitrate => ammonia (M00531)
  Benzoate degradation, benzoate => catechol / methylbenzoate => methylcatechol (M00551)
  Catechol meta-cleavage, catechol => acetyl-CoA / 4-methylcatechol => propanoyl-CoA (M00569)
  Phosphate acetyltransferase-acetate kinase pathway, acetyl-CoA => acetate (M00579)
  CAM (Crassulacean acid metabolism), dark (M00168)
  CAM (Crassulacean acid metabolism), light (M00169)
  Sulfide oxidation, sulfide => sulfur (M00985)
